One subsystem of Roseibacterium-elongatum (paromita98/RECONSTRUCTION-OF-GENOME-SCALE-METABOLIC-MODEL), a genome-scale metabolic model of Roseicyclus elongatus: 3 reactions and 2 genes.

1. cytochrome oxidase bd (ubiquinol-8: 2 protons) (periplasm), EC 7.1.1.7, 1.10.3.14
   2 H+ [cytosol] + 0.5 O2 [cytosol] + Ubiquinol-8 [cytosol] → H2O [cytosol] + 2 H+ [extracellular space] + Ubiquinone-8 [cytosol]
   Genes: NZ_CP004372_1_27822_29327 and NZ_CP004372_1_29463_30608

2. pyruvic (cytochrome b1) dehydrogenase, EC 1.2.5.1, 1.2.2.2
   H2O + Pyruvate + Ubiquinone-8 → CO2 + Acetate + Ubiquinol-8  (cytosol)

3. ubiquinol oxidase, EC 7.1.1.7, 1.10.3.14
   4 H+ [cytosol] + O2 [cytosol] + 2 Ubiquinol-8 [cytosol] → 2 H2O [cytosol] + 4 H+ [extracellular space] + 2 Ubiquinone-8 [cytosol]
   Genes: NZ_CP004372_1_27822_29327 and NZ_CP004372_1_29463_30608

Subsystem: pyruvate to cytochrome bd oxidase electron transfer